Terpenoid backbone biosynthesis in Bacillus smithii
Subsystem of KBase model GCF_001050115.1, a genome-scale metabolic model of Bacillus smithii. It holds 13 reactions and 10 genes.
The model file names no subsystems; reactions are grouped by the subsystem or pathway that their identifiers have in BiGG, VMH, KEGG or MetaCyc, so a group may be only a fragment of its pathway.

1. dimethyallyl diphosphate:NADP+ oxidoreductase (rxn04996_c0), EC 1.17.1.2
   NADPH + H+ + 1-Hydroxy-2-methyl-2-butenyl 4-diphosphate → H2O + NADP + DMAPP  (cytosol)
   Genes: BSM4216_RS10620

2. Isopentenyl-diphosphate delta3-delta2-isomerase (rxn00830_c0), EC 5.3.3.2
   Isopentenyldiphosphate ⇌ DMAPP  (cytosol)
   Genes: BSM4216_RS08535

3. Dimethylallyl-diphosphate:isopentenyl-diphosphate (rxn01213_c0), EC 2.5.1.1
   Isopentenyldiphosphate + DMAPP → PPi + H+ + Geranyldiphosphate  (cytosol)
   Genes: BSM4216_RS10260

4. Geranyl-diphosphate:isopentenyl-diphosphate geranyltrans-transferase (rxn01466_c0), EC 2.5.1.10
   Isopentenyldiphosphate + Geranyldiphosphate → PPi + H+ + Farnesyldiphosphate  (cytosol)
   Genes: BSM4216_RS10260

5. trans,trans-Farnesyl-diphosphate:isopentenyl-diphosphate farnesyltranstransferase (rxn01486_c0), EC 2.5.1.29
   Isopentenyldiphosphate + Farnesyldiphosphate → PPi + H+ + Geranylgeranyl diphosphate  (cytosol)
   Genes: hepT [BSM4216_RS09595] or BSM4216_RS09605

6. Undecaprenyl diphosphate synthase (rxn09345_c0), EC 2.5.1.31
   8 Isopentenyldiphosphate + Farnesyldiphosphate ⇌ 8 PPi + 8 H+ + Bactoprenyl diphosphate  (cytosol)
   Genes: BSM4216_RS06680

7. 1-Deoxy-D-xylulose-5-phosphate isomeroreductase (rxn03958_c0), EC 1.1.1.267
   NADP + 2-C-methyl-D-erythritol4-phosphate ⇌ NADPH + H+ + 1-deoxy-D-xylulose5-phosphate  (cytosol)
   Genes: dxr [BSM4216_RS06690]

8. 1-hydroxy-2-methyl-2-(E)-butenyl 4-diphosphate reductase (dmpp) (rxn08352_c0), EC 1.17.1.2
   NADH + H+ + 1-Hydroxy-2-methyl-2-butenyl 4-diphosphate → H2O + NAD + DMAPP  (cytosol)
   Genes: BSM4216_RS10620

9. isopentenyl-diphosphate:NAD+ oxidoreductase (rxn08756_c0), EC 1.17.1.2
   NADH + H+ + 1-Hydroxy-2-methyl-2-butenyl 4-diphosphate → H2O + NAD + Isopentenyldiphosphate  (cytosol)
   Genes: BSM4216_RS10620

10. CTP: 2-C-Methyl-D-erythritol 4-phosphate cytidylyltransferase (rxn03907_c0), EC 2.7.7.60
   CTP + 2-C-methyl-D-erythritol4-phosphate ⇌ PPi + 4--cytidine5-diphospho-2-C-methyl-D-erythritol  (cytosol)
   Genes: ispD [BSM4216_RS00525]

11. ATP:4-(Cytidine 5'-diphospho)-2-C-methyl-D-erythritol 2-phosphotransferase (rxn03908_c0), EC 2.7.1.148
   ATP + 4--cytidine5-diphospho-2-C-methyl-D-erythritol ⇌ ADP + H+ + 2-phospho-4--cytidine5-diphospho-2-C-methyl-D-erythritol  (cytosol)
   Genes: ispE [BSM4216_RS00245]

12. 2-Phospho-4-(cytidine 5'-diphospho)-2-C-methyl-D-erythritol CMP-lyase (cyclizing) (rxn03910_c0), EC 4.6.1.12
   2-phospho-4--cytidine5-diphospho-2-C-methyl-D-erythritol ⇌ CMP + 2-C-methyl-D-erythritol2-4-cyclodiphosphate  (cytosol)
   Genes: ispF [BSM4216_RS00530]

13. isopentenyl-diphosphate:NAD(P)+ oxidoreductase (rxn04113_c0), EC 1.17.1.2
   NADPH + H+ + 1-Hydroxy-2-methyl-2-butenyl 4-diphosphate → H2O + NADP + Isopentenyldiphosphate  (cytosol)
   Genes: BSM4216_RS10620

Genes: BSM4216_RS10620, hepT, BSM4216_RS09605, dxr, BSM4216_RS08535, ispF, ispE, ispD, BSM4216_RS10260, BSM4216_RS06680